# Biosynthesis of nucleotide sugars - Gluconobacter oxydans DSM 3504
KEGG pathway goy01250
Organism: Gluconobacter oxydans DSM 3504 (Prokaryotes > Bacteria > Alphaproteobacteria > Gluconobacter)
The steps and any description are KEGG's general ones. This genome's genes are matched to them by orthology.
Class: Pathway map

[UDP-MurNAc biosynthesis, Fru-6P => UDP-MurNAc (module M00995, complete in this genome)]
1) D-Fructose 6-phosphate => D-Glucosamine 6-phosphate. L-Glutamine + D-Fructose 6-phosphate <=> L-Glutamate + D-Glucosamine 6-phosphate (R00768, EC 2.6.1.16). Catalysed by glutamine---fructose-6-phosphate transaminase (isomerizing): glmS (GLS_c00070).
2) D-Glucosamine 6-phosphate => alpha-D-Glucosamine 1-phosphate. alpha-D-Glucosamine 1-phosphate <=> D-Glucosamine 6-phosphate (R02060, EC 5.4.2.10). Catalysed by phosphoglucosamine mutase: glmM (GLS_c18080).
3) alpha-D-Glucosamine 1-phosphate => N-Acetyl-alpha-D-glucosamine 1-phosphate. Acetyl-CoA + alpha-D-Glucosamine 1-phosphate <=> CoA + N-Acetyl-alpha-D-glucosamine 1-phosphate (R05332, EC 2.3.1.157). Catalysed by bifunctional UDP-N-acetylglucosamine pyrophosphorylase / glucosamine-1-phosphate N-acetyltransferase: glmU (GLS_c00060).
4) N-Acetyl-alpha-D-glucosamine 1-phosphate => UDP-N-acetyl-alpha-D-glucosamine. UTP + N-Acetyl-alpha-D-glucosamine 1-phosphate <=> Diphosphate + UDP-N-acetyl-alpha-D-glucosamine (R00416, EC 2.7.7.23). Catalysed by bifunctional UDP-N-acetylglucosamine pyrophosphorylase / glucosamine-1-phosphate N-acetyltransferase: glmU.
5) UDP-N-acetyl-alpha-D-glucosamine => UDP-N-acetyl-3-(1-carboxyvinyl)-D-glucosamine. Phosphoenolpyruvate + UDP-N-acetyl-alpha-D-glucosamine <=> UDP-N-acetyl-3-(1-carboxyvinyl)-D-glucosamine + Orthophosphate (R00660, EC 2.5.1.7). Catalysed by UDP-N-acetylglucosamine 1-carboxyvinyltransferase: murA (GLS_c09340).
6) UDP-N-acetyl-3-(1-carboxyvinyl)-D-glucosamine => UDP-N-acetylmuramate. UDP-N-acetylmuramate + NAD+ <=> UDP-N-acetyl-3-(1-carboxyvinyl)-D-glucosamine + NADH + H+ (R03191, EC 1.3.1.98). Catalysed by UDP-N-acetylmuramate dehydrogenase: murB (GLS_c01860). Alternatively: UDP-N-acetylmuramate + NADP+ <=> UDP-N-acetyl-3-(1-carboxyvinyl)-D-glucosamine + NADPH + H+ (R03192, EC 1.3.1.98). Catalysed by UDP-N-acetylmuramate dehydrogenase: murB.

[UDP-Glc biosynthesis, Glc => UDP-Glc (module M00549, complete in this genome)]
1) alpha-D-Glucose => alpha-D-Glucose 6-phosphate. ATP + alpha-D-Glucose <=> ADP + alpha-D-Glucose 6-phosphate (R01786, EC 2.7.1.2). Catalysed by glucokinase: glk (GLS_c25190); glucokinase: GLS_c12730.
2) alpha-D-Glucose 6-phosphate => D-Glucose 1-phosphate. D-Glucose 1-phosphate <=> alpha-D-Glucose 6-phosphate (R00959, EC 5.4.2.2). Catalysed by phosphoglucomutase: celB (GLS_c05630).
3) D-Glucose 1-phosphate => UDP-glucose. UTP + D-Glucose 1-phosphate <=> Diphosphate + UDP-glucose (R00289, EC 2.7.7.9). Catalysed by UTP--glucose-1-phosphate uridylyltransferase: GLS_c00470.

[GDP-Man biosynthesis, Fru-6P => GDP-Man (module M01000, complete in this genome)]
1) D-Fructose 6-phosphate <=> D-Mannose 6-phosphate. D-Mannose 6-phosphate <=> D-Fructose 6-phosphate (R00772, EC 5.3.1.8). Catalysed by mannose-1-phosphate guanylyltransferase / mannose-6-phosphate isomerase: xanB (GLS_c04720).
2) D-Mannose 6-phosphate <=> D-Mannose 1-phosphate (R01818, EC 5.4.2.8). Catalysed by phosphomannomutase: exoC (GLS_c00460).
3) D-Mannose 1-phosphate => GDP-mannose. GTP + D-Mannose 1-phosphate <=> Diphosphate + GDP-mannose (R00885, EC 2.7.7.13). Catalysed by mannose-1-phosphate guanylyltransferase / mannose-6-phosphate isomerase: xanB.

[GDP-D-Rha biosynthesis, GDP-Man => GDP-D-Rha (module M01018, complete in this genome)]
1) GDP-mannose => GDP-4-dehydro-6-deoxy-D-mannose. GDP-mannose <=> GDP-4-dehydro-6-deoxy-D-mannose + H2O (R00888, EC 4.2.1.47). Catalysed by GDPmannose 4,6-dehydratase: gmd (GLS_c17330).
2) GDP-4-dehydro-6-deoxy-D-mannose => GDP-6-deoxy-D-mannose. GDP-6-deoxy-D-mannose + NAD+ <=> GDP-4-dehydro-6-deoxy-D-mannose + NADH + H+ (R03397, EC 1.1.1.281). Catalysed by GDP-4-dehydro-6-deoxy-D-mannose reductase: GLS_c13770, GLS_c17320. Alternatively: GDP-6-deoxy-D-mannose + NADP+ <=> GDP-4-dehydro-6-deoxy-D-mannose + NADPH + H+ (R03399, EC 1.1.1.281). Catalysed by GDP-4-dehydro-6-deoxy-D-mannose reductase: GLS_c13770, GLS_c17320.

[UDP-GlcA/GalA biosynthesis, UDP-Glc => UDP-GlcA => UDP-GalA (module M00999, complete in this genome)]
1) UDP-glucose => UDP-glucuronate. UDP-glucose + H2O + 2 NAD+ <=> UDP-glucuronate + 2 NADH + 2 H+ (R00286, EC 1.1.1.22). Catalysed by UDPglucose 6-dehydrogenase: rkpK (GLS_c10030).
2) UDP-glucuronate <=> UDP-D-galacturonate (R01385, EC 5.1.3.6). Catalysed by UDP-glucuronate 4-epimerase: GLS_c12240.

[ADP-LDmanHep biosynthesis, sedoheptulose-7P => ADP-LDmanHep (module M00064, partly present)]
1) Sedoheptulose 7-phosphate => D-glycero-beta-D-manno-Heptose 7-phosphate. Reaction R05645. No gene is listed for this step.
2) D-glycero-beta-D-manno-Heptose 7-phosphate => D-glycero-beta-D-manno-Heptose 1,7-bisphosphate. ATP + D-glycero-beta-D-manno-Heptose 7-phosphate <=> ADP + D-glycero-beta-D-manno-Heptose 1,7-bisphosphate (R05646, EC 2.7.1.167). Catalysed by D-beta-D-heptose 7-phosphate kinase / D-beta-D-heptose 1-phosphate adenosyltransferase: rfaE (GLS_c10930).
3) D-glycero-beta-D-manno-Heptose 1,7-bisphosphate => D-glycero-beta-D-manno-Heptose 1-phosphate. D-glycero-beta-D-manno-Heptose 1,7-bisphosphate + H2O <=> D-glycero-beta-D-manno-Heptose 1-phosphate + Orthophosphate (R05647, EC 3.1.3.82). Catalysed by D-glycero-D-manno-heptose 1,7-bisphosphate phosphatase: gmhB (GLS_c17310).
4) D-glycero-beta-D-manno-Heptose 1-phosphate => ADP-D-glycero-beta-D-manno-heptose. ATP + D-glycero-beta-D-manno-Heptose 1-phosphate <=> Diphosphate + ADP-D-glycero-beta-D-manno-heptose (R05644, EC 2.7.7.70). Catalysed by D-beta-D-heptose 7-phosphate kinase / D-beta-D-heptose 1-phosphate adenosyltransferase: rfaE.
5) ADP-D-glycero-beta-D-manno-heptose <=> ADP-L-glycero-beta-D-manno-heptose (R05176, EC 5.1.3.20). Catalysed by ADP-L-glycero-D-manno-heptose 6-epimerase: hldD (GLS_c12030).

[CMP-KDO biosynthesis, ribulose-5P => CMP-KDO (module M00063, partly present)]
1) D-Ribulose 5-phosphate => D-Arabinose 5-phosphate. D-Arabinose 5-phosphate <=> D-Ribulose 5-phosphate (R01530, EC 5.3.1.13). Catalysed by arabinose-5-phosphate isomerase: GLS_c19630.
2) D-Arabinose 5-phosphate => 3-Deoxy-D-manno-octulosonate 8-phosphate. 3-Deoxy-D-manno-octulosonate 8-phosphate + Orthophosphate <=> Phosphoenolpyruvate + D-Arabinose 5-phosphate + H2O (R03254, EC 2.5.1.55). Catalysed by 2-dehydro-3-deoxyphosphooctonate aldolase (KDO 8-P synthase): kdsA (GLS_c24250).
3) 3-Deoxy-D-manno-octulosonate 8-phosphate => 3-Deoxy-D-manno-octulosonate. Reaction R03350. No gene is listed for this step.
4) 3-Deoxy-D-manno-octulosonate => CMP-3-deoxy-D-manno-octulosonate. CTP + 3-Deoxy-D-manno-octulosonate <=> Diphosphate + CMP-3-deoxy-D-manno-octulosonate (R03351, EC 2.7.7.38). Catalysed by 3-deoxy-manno-octulosonate cytidylyltransferase (CMP-KDO synthetase): kdsB (GLS_c00660).

[dTDP-L-Rha biosynthesis, Glc-1P => dTDP-L-Rha (module M00793, partly present)]
1) D-Glucose 1-phosphate => dTDP-glucose. Reaction R02328. No gene is listed for this step.
2) dTDP-glucose => dTDP-4-oxo-6-deoxy-D-glucose. dTDP-glucose <=> dTDP-4-oxo-6-deoxy-D-glucose + H2O (R06513, EC 4.2.1.46). Catalysed by dTDP-glucose 4,6-dehydratase: rfbB1 (GLS_c11240).
3) dTDP-4-oxo-6-deoxy-D-glucose <=> dTDP-4-dehydro-beta-L-rhamnose (R06514, EC 5.1.3.13). Catalysed by dTDP-4-dehydrorhamnose 3,5-epimerase: GLS_c11220.
4) dTDP-4-dehydro-beta-L-rhamnose => dTDP-L-rhamnose. dTDP-L-rhamnose + NADP+ <=> dTDP-4-dehydro-beta-L-rhamnose + NADPH + H+ (R02777, EC 1.1.1.133). Catalysed by dTDP-4-dehydrorhamnose reductase: GLS_c11210.

[Further reactions]
* UDP-2-acetamido-2-deoxy-alpha-D-ribo-hex-3-uluronate => UDP-2-acetamido-3-amino-2,3-dideoxy-alpha-D-glucuronate. UDP-2-acetamido-2-deoxy-alpha-D-ribo-hex-3-uluronate + L-Glutamate <=> UDP-2-acetamido-3-amino-2,3-dideoxy-alpha-D-glucuronate + 2-Oxoglutarate (R10141, EC 2.6.1.98). Catalysed by UDP-2-acetamido-2-deoxy-ribo-hexuluronate aminotransferase: GLS_c20400.
* D-glycero-alpha-D-manno-Heptose 1,7-bisphosphate => D-glycero-alpha-D-manno-Heptose 1-phosphate. D-glycero-alpha-D-manno-Heptose 1,7-bisphosphate + H2O <=> D-glycero-alpha-D-manno-Heptose 1-phosphate + Orthophosphate (R09771, EC 3.1.3.83). Catalysed by D-glycero-D-manno-heptose 1,7-bisphosphate phosphatase: gmhB.
* 1,6-Anhydro-N-acetyl-beta-muramate => N-Acetylmuramic acid 6-phosphate. ATP + 1,6-Anhydro-N-acetyl-beta-muramate + H2O <=> ADP + N-Acetylmuramic acid 6-phosphate (R12755, EC 2.7.1.170). Catalysed by anhydro-N-acetylmuramic acid kinase: GLS_c09600.
* UDP-glucose <=> UDP-alpha-D-galactose (R00291, EC 5.1.3.2). Catalysed by UDP-glucose 4-epimerase: galE (GLS_c14510).
* alpha-D-Glucose 6-phosphate <=> D-Fructose 6-phosphate (R13199, EC 5.3.1.9). Catalysed by transaldolase / glucose-6-phosphate isomerase: tal (GLS_c18210).
* D-Fructose => D-Fructose 6-phosphate. ATP + D-Fructose <=> ADP + D-Fructose 6-phosphate (R00760, EC 2.7.1.4). Catalysed by fructokinase: GLS_c03050.

[Modules complete in this genome]
* UDP-Glc biosynthesis, Glc => UDP-Glc (M00549)
* UDP-GlcNAc biosynthesis, prokaryotes, Fru-6P => UDP-GlcNAc (M00909)
* UDP-MurNAc biosynthesis, Fru-6P => UDP-MurNAc (M00995)
* UDP-GlcA/GalA biosynthesis, UDP-Glc => UDP-GlcA => UDP-GalA (M00999)
* GDP-Man biosynthesis, Fru-6P => GDP-Man (M01000)
* GDP-D-Rha biosynthesis, GDP-Man => GDP-D-Rha (M01018)
